One subsystem of KBase model GCF_001941825.1, a genome-scale metabolic model of Massilia putida: 9 reactions and 19 genes.
The model file names no subsystems; reactions are grouped by the subsystem or pathway that their identifiers have in BiGG, VMH, KEGG or MetaCyc, so a group may be only a fragment of its pathway.

1. phosphate:oxaloacetate carboxy-lyase (adding phosphate;phosphoenolpyruvate-forming), EC 4.1.1.31
   Phosphate + Oxaloacetate + H+ <-> H2O + CO2 + Phosphoenolpyruvate  (cytosol)
   Genes: BVG12_RS29495 and BVG12_RS12195

2. (S)-lactaldehyde:NAD+ oxidoreductase, EC 1.2.1.-, 1.2.1.21, 1.2.1.22
   H2O + NAD + L-Lactaldehyde <-> NADH + 2 H+ + L-Lactate  (cytosol)
   Genes: BVG12_RS06165

3. (S)-Lactate:ferricytochrome-c 2-oxidoreductase, EC 1.1.2.3
   2 Cytochrome c3+ + L-Lactate <-> Pyruvate + 2 H+ + 2 Cytochrome c2+  (cytosol)
   Genes: BVG12_RS31160 and BVG12_RS31520 and BVG12_RS01580

4. Pyruvate:oxygen 2-oxidoreductase (phosphorylating), EC 1.2.3.3
   O2 + Phosphate + Pyruvate + H+ -> CO2 + H2O2 + Acetylphosphate  (cytosol)
   Genes: BVG12_RS31540

5. ATP:pyruvate,water phosphotransferase, EC 2.7.9.2
   H2O + ATP + Pyruvate -> Phosphate + AMP + Phosphoenolpyruvate + 3 H+  (cytosol)
   Genes: BVG12_RS07720 and BVG12_RS29875 and BVG12_RS01980 and BVG12_RS00865

6. (R)-S-Lactoylglutathione hydrolase, EC 3.1.2.6
   H2O + (R)-S-Lactoylglutathione -> GSH + H+ + D-Lactate  (cytosol)
   Genes: BVG12_RS02925 and BVG12_RS29790 and BVG12_RS04835

7. (R)-S-Lactoylglutathione methylglyoxal-lyase (isomerizing), EC 4.4.1.5
   (R)-S-Lactoylglutathione <-> GSH + 2-Oxopropanal  (cytosol)
   Genes: BVG12_RS17410 and BVG12_RS25610

8. acetyl-CoA:glyoxylate C-acetyltransferase (thioester-hydrolysing, carboxymethyl-forming), EC 2.3.3.9, 4.1.3.2
   H2O + Acetyl-CoA + Glyoxalate -> CoA + H+ + L-Malate  (cytosol)
   Genes: BVG12_RS02920

9. (S)-Malate:NADP+ oxidoreductase(oxaloacetate-decarboxylating), EC 1.1.1.40
   NADP + L-Malate -> NADPH + CO2 + Pyruvate  (cytosol)
   Genes: BVG12_RS06335 and BVG12_RS16940

Subsystem: Pyruvate metabolism